# Biosynthesis of secondary metabolites - Ehrlichia chaffeensis Saint Vincent
KEGG pathway echv01110
Organism: Ehrlichia chaffeensis Saint Vincent (Prokaryotes > Bacteria > Alphaproteobacteria > Ehrlichia)
Projected from a reference pathway through KEGG orthologs, so not all of it need apply to this organism.
Class: Pathway map

Riboflavin biosynthesis, plants and bacteria, GTP => riboflavin/FMN/FAD (module M00125, partly present):
Step 1: GTP <=> 2,5-Diamino-6-(5-phospho-D-ribosylamino)pyrimidin-4(3H)-one. GTP + 4 H2O <=> Formate + 2,5-Diamino-6-(5-phospho-D-ribosylamino)pyrimidin-4(3H)-one + 2 Orthophosphate (R00425, EC 3.5.4.25). Catalysed by GTP cyclohydrolase II: ECHSTV_1014.
Step 2: 2,5-Diamino-6-(5-phospho-D-ribosylamino)pyrimidin-4(3H)-one <=> 5-Amino-6-(5'-phosphoribosylamino)uracil. 2,5-Diamino-6-(5-phospho-D-ribosylamino)pyrimidin-4(3H)-one + H2O <=> 5-Amino-6-(5'-phosphoribosylamino)uracil + Ammonia (R03459, EC 3.5.4.26). Catalysed by diaminohydroxyphosphoribosylaminopyrimidine deaminase / 5-amino-6-(5-phosphoribosylamino)uracil reductase: ribD (ECHSTV_0910).
Step 3: 5-Amino-6-(5'-phosphoribosylamino)uracil <=> 5-Amino-6-(5'-phospho-D-ribitylamino)uracil. 5-Amino-6-(5'-phospho-D-ribitylamino)uracil + NADP+ <=> 5-Amino-6-(5'-phosphoribosylamino)uracil + NADPH + H+ (R03458, EC 1.1.1.193). Catalysed by diaminohydroxyphosphoribosylaminopyrimidine deaminase / 5-amino-6-(5-phosphoribosylamino)uracil reductase: ribD.
Step 4: 5-Amino-6-(5'-phospho-D-ribitylamino)uracil <=> 5-Amino-6-(1-D-ribitylamino)uracil. Reaction R07280. No gene is listed for this step.
Step 5: New starting compound: D-Ribulose 5-phosphate <=> L-3,4-Dihydroxybutan-2-one 4-phosphate. D-Ribulose 5-phosphate <=> L-3,4-Dihydroxybutan-2-one 4-phosphate + Formate (R07281, EC 4.1.99.12). Catalysed by 3,4-dihydroxy 2-butanone 4-phosphate synthase: ribB (ECHSTV_0946).
Step 6: 5-Amino-6-(1-D-ribitylamino)uracil + L-3,4-Dihydroxybutan-2-one 4-phosphate <=> 6,7-Dimethyl-8-(D-ribityl)lumazine. 5-Amino-6-(1-D-ribitylamino)uracil + L-3,4-Dihydroxybutan-2-one 4-phosphate <=> 6,7-Dimethyl-8-(D-ribityl)lumazine + 2 H2O + Orthophosphate (R04457, EC 2.5.1.78). Catalysed by 6,7-dimethyl-8-ribityllumazine synthase: ribH (ECHSTV_0349).
Step 7: 6,7-Dimethyl-8-(D-ribityl)lumazine <=> Riboflavin. 2 6,7-Dimethyl-8-(D-ribityl)lumazine <=> Riboflavin + 5-Amino-6-(1-D-ribitylamino)uracil (R00066, EC 2.5.1.9). Catalysed by riboflavin synthase: ribE (ECHSTV_0846).
Step 8: Riboflavin <=> FMN. ATP + Riboflavin <=> ADP + FMN (R00549, EC 2.7.1.26). Catalysed by riboflavin kinase / FMN adenylyltransferase: ribF (ECHSTV_0113).
Step 9: FMN <=> FAD. ATP + FMN <=> Diphosphate + FAD (R00161, EC 2.7.7.2). Catalysed by riboflavin kinase / FMN adenylyltransferase: ribF.

Lysine biosynthesis, DAP aminotransferase pathway, aspartate => lysine (module M00527, partly present):
Step 1: L-Aspartate <=> 4-Phospho-L-aspartate. ATP + L-Aspartate <=> ADP + 4-Phospho-L-aspartate (R00480, EC 2.7.2.4). Catalysed by aspartate kinase: ECHSTV_0161.
Step 2: 4-Phospho-L-aspartate <=> L-Aspartate 4-semialdehyde. L-Aspartate 4-semialdehyde + Orthophosphate + NADP+ <=> 4-Phospho-L-aspartate + NADPH + H+ (R02291, EC 1.2.1.11). Catalysed by aspartate-semialdehyde dehydrogenase: asd (ECHSTV_0016).
Step 3: L-Aspartate 4-semialdehyde <=> (2S,4S)-4-Hydroxy-2,3,4,5-tetrahydrodipicolinate. L-Aspartate 4-semialdehyde + Pyruvate <=> (2S,4S)-4-Hydroxy-2,3,4,5-tetrahydrodipicolinate + H2O (R10147, EC 4.3.3.7). Catalysed by 4-hydroxy-tetrahydrodipicolinate synthase: dapA (ECHSTV_0307).
Step 4: (2S,4S)-4-Hydroxy-2,3,4,5-tetrahydrodipicolinate <=> 2,3,4,5-Tetrahydrodipicolinate. 2,3,4,5-Tetrahydrodipicolinate + NAD+ + H2O <=> (2S,4S)-4-Hydroxy-2,3,4,5-tetrahydrodipicolinate + NADH + H+ (R04198, EC 1.17.1.8). Catalysed by 4-hydroxy-tetrahydrodipicolinate reductase: dapB (ECHSTV_0667). Alternatively: 2,3,4,5-Tetrahydrodipicolinate + NADP+ + H2O <=> (2S,4S)-4-Hydroxy-2,3,4,5-tetrahydrodipicolinate + NADPH + H+ (R04199, EC 1.17.1.8). Catalysed by 4-hydroxy-tetrahydrodipicolinate reductase: dapB.
Step 5: 2,3,4,5-Tetrahydrodipicolinate <=> LL-2,6-Diaminoheptanedioate. Reaction R07613. No gene is listed for this step.
Step 6: LL-2,6-Diaminoheptanedioate <=> meso-2,6-Diaminoheptanedioate (R02735, EC 5.1.1.7). Catalysed by diaminopimelate epimerase: dapF (ECHSTV_1010).
Step 7: meso-2,6-Diaminoheptanedioate <=> L-Lysine. meso-2,6-Diaminoheptanedioate <=> L-Lysine + CO2 (R00451, EC 4.1.1.20). Catalysed by diaminopimelate decarboxylase: lysA (ECHSTV_0626).

Heme biosynthesis, plants and bacteria, glutamate => heme (module M00121, partly present):
Step 1: L-Glutamate <=> L-Glutamyl-tRNA(Glu). tRNA(Glu) + L-Glutamate + ATP <=> L-Glutamyl-tRNA(Glu) + Diphosphate + AMP (R05578, EC 6.1.1.17). Catalysed by glutamyl-tRNA synthetase: ECHSTV_0517, ECHSTV_0875.
Step 2: L-Glutamyl-tRNA(Glu) <=> (S)-4-Amino-5-oxopentanoate. Reaction R04109. No gene is listed for this step.
Step 3: (S)-4-Amino-5-oxopentanoate <=> 5-Aminolevulinate. Reaction R02272. No gene is listed for this step.
Step 4: 5-Aminolevulinate <=> Porphobilinogen. 2 5-Aminolevulinate <=> Porphobilinogen + 2 H2O (R00036, EC 4.2.1.24). Catalysed by porphobilinogen synthase: hemB (ECHSTV_0313).
Step 5: Porphobilinogen <=> Hydroxymethylbilane. 4 Porphobilinogen + H2O <=> Hydroxymethylbilane + 4 Ammonia (R00084, EC 2.5.1.61). Catalysed by hydroxymethylbilane synthase: hemC (ECHSTV_0425).
Step 6: Hydroxymethylbilane <=> Uroporphyrinogen III. Hydroxymethylbilane <=> Uroporphyrinogen III + H2O (R03165, EC 4.2.1.75). Catalysed by uroporphyrinogen-III synthase: ECHSTV_0631.
Step 7: Uroporphyrinogen III <=> Coproporphyrinogen III. Uroporphyrinogen III <=> Coproporphyrinogen III + 4 CO2 (R03197, EC 4.1.1.37). Catalysed by uroporphyrinogen decarboxylase: hemE (ECHSTV_0001).
Step 8: Coproporphyrinogen III <=> Protoporphyrinogen IX. Coproporphyrinogen III + Oxygen <=> Protoporphyrinogen IX + 2 CO2 + 2 H2O (R03220, EC 1.3.3.3). Catalysed by coproporphyrinogen III oxidase: ECHSTV_0529.
Step 9: Protoporphyrinogen IX => Protoporphyrin. Protoporphyrinogen IX + 3 Acceptor <=> Protoporphyrin + 3 Reduced acceptor (R12605, EC 1.3.99.-). Catalysed by protoporphyrinogen IX oxidase: ECHSTV_0930.
Step 10: Protoporphyrin <=> Heme. Protoporphyrin + Fe2+ <=> Heme + 2 H+ (R00310, EC 4.98.1.1). Catalysed by protoporphyrin/coproporphyrin ferrochelatase: hemH (ECHSTV_0712).

C5 isoprenoid biosynthesis, non-mevalonate pathway (module M00096, partly present):
Step 1: D-Glyceraldehyde 3-phosphate + Pyruvate <=> 1-Deoxy-D-xylulose 5-phosphate. Reaction R05636. No gene is listed for this step.
Step 2: 1-Deoxy-D-xylulose 5-phosphate <=> 2-C-Methyl-D-erythritol 4-phosphate. 2-C-Methyl-D-erythritol 4-phosphate + NADP+ <=> 1-Deoxy-D-xylulose 5-phosphate + NADPH + H+ (R05688, EC 1.1.1.267). Catalysed by 1-deoxy-D-xylulose-5-phosphate reductoisomerase: dxr (ECHSTV_0557).
Step 3: 2-C-Methyl-D-erythritol 4-phosphate <=> 4-(Cytidine 5'-diphospho)-2-C-methyl-D-erythritol. 2-C-Methyl-D-erythritol 4-phosphate + CTP <=> 4-(Cytidine 5'-diphospho)-2-C-methyl-D-erythritol + Diphosphate (R05633, EC 2.7.7.60). Catalysed by 2-C-methyl-D-erythritol 4-phosphate cytidylyltransferase: ECHSTV_0922.
Step 4: 4-(Cytidine 5'-diphospho)-2-C-methyl-D-erythritol <=> 2-Phospho-4-(cytidine 5'-diphospho)-2-C-methyl-D-erythritol. 4-(Cytidine 5'-diphospho)-2-C-methyl-D-erythritol + ATP <=> 2-Phospho-4-(cytidine 5'-diphospho)-2-C-methyl-D-erythritol + ADP (R05634, EC 2.7.1.148). Catalysed by 4-diphosphocytidyl-2-C-methyl-D-erythritol kinase: ispE (ECHSTV_0372).
Step 5: 2-Phospho-4-(cytidine 5'-diphospho)-2-C-methyl-D-erythritol <=> 2-C-Methyl-D-erythritol 2,4-cyclodiphosphate. 2-Phospho-4-(cytidine 5'-diphospho)-2-C-methyl-D-erythritol <=> 2-C-Methyl-D-erythritol 2,4-cyclodiphosphate + CMP (R05637, EC 4.6.1.12). Catalysed by 2-C-methyl-D-erythritol 2,4-cyclodiphosphate synthase: ispF (ECHSTV_0923).
Step 6: 2-C-Methyl-D-erythritol 2,4-cyclodiphosphate <=> 1-Hydroxy-2-methyl-2-butenyl 4-diphosphate. 2-C-Methyl-D-erythritol 2,4-cyclodiphosphate + 2 Reduced ferredoxin <=> 1-Hydroxy-2-methyl-2-butenyl 4-diphosphate + H2O + 2 Oxidized ferredoxin (R08689, EC 1.17.7.1). Catalysed by (E)-4-hydroxy-3-methylbut-2-enyl-diphosphate synthase: ispG (ECHSTV_0555). Alternatively: 1-Hydroxy-2-methyl-2-butenyl 4-diphosphate + H2O + Oxidized flavodoxin <=> 2-C-Methyl-D-erythritol 2,4-cyclodiphosphate + Reduced flavodoxin (R10859, EC 1.17.7.3). Catalysed by (E)-4-hydroxy-3-methylbut-2-enyl-diphosphate synthase: ispG.
Step 7: 1-Hydroxy-2-methyl-2-butenyl 4-diphosphate <=> Isopentenyl diphosphate. 1-Hydroxy-2-methyl-2-butenyl 4-diphosphate + 2 Reduced ferredoxin + 2 H+ <=> Isopentenyl diphosphate + 2 Oxidized ferredoxin + H2O (R05884, EC 1.17.7.4). Catalysed by 4-hydroxy-3-methylbut-2-en-1-yl diphosphate reductase: ispH (ECHSTV_0609).
Step 8: Isopentenyl diphosphate <=> Dimethylallyl diphosphate. Reaction R01123. No gene is listed for this step.

Ubiquinone biosynthesis, prokaryotes, chorismate (+ polyprenyl-PP) => ubiquinol (module M00117, partly present):
Step 1: Chorismate <=> 4-Hydroxybenzoate. Reaction R01302. No gene is listed for this step.
Step 2: 4-Hydroxybenzoate + all-trans-Polyprenyl diphosphate <=> 4-Hydroxy-3-polyprenylbenzoate. all-trans-Polyprenyl diphosphate + 4-Hydroxybenzoate <=> 4-Hydroxy-3-polyprenylbenzoate + Diphosphate (R05000, EC 2.5.1.39). Catalysed by 4-hydroxybenzoate polyprenyltransferase: ubiA (ECHSTV_0669).
Step 3: 4-Hydroxy-3-polyprenylbenzoate <=> 2-Polyprenylphenol. Reaction R04985. No gene is listed for this step.
Step 4: 2-Polyprenylphenol <=> 2-Polyprenyl-6-hydroxyphenol. Reaction R08768. No gene is listed for this step.
Step 5: 2-Polyprenyl-6-hydroxyphenol <=> 2-Polyprenyl-6-methoxyphenol. 2-Polyprenyl-6-hydroxyphenol + S-Adenosyl-L-methionine <=> 2-Polyprenyl-6-methoxyphenol + S-Adenosyl-L-homocysteine (R08769, EC 2.1.1.222). Catalysed by 2-polyprenyl-6-hydroxyphenyl methylase / 3-demethylubiquinone-9 3-methyltransferase: ubiG (ECHSTV_0485).
Step 6: 2-Polyprenyl-6-methoxyphenol <=> 2-Methoxy-6-all-trans-polyprenyl-1,4-benzoquinol. 2-Polyprenyl-6-methoxyphenol + Oxygen <=> 2-Methoxy-6-all-trans-polyprenyl-1,4-benzoquinol + H2O (R12658, EC 1.14.13.-). Catalysed by 2-octaprenyl-6-methoxyphenol hydroxylase: ECHSTV_0012.
Step 7: 2-Methoxy-6-all-trans-polyprenyl-1,4-benzoquinol <=> 5-Methoxy-2-methyl-3-(all-trans-polyprenyl)benzene-1,4-diol. S-Adenosyl-L-methionine + 2-Methoxy-6-all-trans-polyprenyl-1,4-benzoquinol <=> S-Adenosyl-L-homocysteine + 5-Methoxy-2-methyl-3-(all-trans-polyprenyl)benzene-1,4-diol (R09737, EC 2.1.1.201). Catalysed by demethylmenaquinone methyltransferase / 2-methoxy-6-polyprenyl-1,4-benzoquinol methylase: ECHSTV_0163.
Step 8: 5-Methoxy-2-methyl-3-(all-trans-polyprenyl)benzene-1,4-diol <=> 3-Demethylubiquinol. 5-Methoxy-2-methyl-3-(all-trans-polyprenyl)benzene-1,4-diol + Reduced acceptor + Oxygen <=> 3-Demethylubiquinol + Acceptor + H2O (R12067, EC 1.14.99.60). Catalysed by 3-demethoxyubiquinol 3-hydroxylase: ECHSTV_0270.
Step 9: 3-Demethylubiquinol <=> Ubiquinol. S-Adenosyl-L-methionine + 3-Demethylubiquinol <=> S-Adenosyl-L-homocysteine + Ubiquinol (R12657, EC 2.1.1.64). Catalysed by 2-polyprenyl-6-hydroxyphenyl methylase / 3-demethylubiquinone-9 3-methyltransferase: ubiG.

Ornithine-ammonia cycle (module M00978, partly present):
Step 1: Ammonia <=> L-Glutamine. ATP + L-Glutamate + Ammonia <=> ADP + Orthophosphate + L-Glutamine (R00253, EC 6.3.1.2). Catalysed by glutamine synthetase: ECHSTV_0174, glnA (ECHSTV_0978).
Step 2: L-Glutamine <=> Carbamoyl phosphate. 2 ATP + L-Glutamine + HCO3- + H2O <=> 2 ADP + Orthophosphate + L-Glutamate + Carbamoyl phosphate (R00575, EC 6.3.5.5). Catalysed by carbamoyl-phosphate synthase large subunit: carB (ECHSTV_0724); carbamoyl-phosphate synthase small subunit: carA (ECHSTV_0608).
Step 3: Carbamoyl phosphate <=> L-Citrulline. Carbamoyl phosphate + L-Ornithine <=> Orthophosphate + L-Citrulline (R01398, EC 2.1.3.3). Catalysed by ornithine carbamoyltransferase: argF (ECHSTV_0986).
Step 4: L-Citrulline <=> N-(L-Arginino)succinate. ATP + L-Citrulline + L-Aspartate <=> AMP + Diphosphate + N-(L-Arginino)succinate (R01954, EC 6.3.4.5). Catalysed by argininosuccinate synthase: argG (ECHSTV_0442).
Step 5: N-(L-Arginino)succinate <=> L-Arginine. N-(L-Arginino)succinate <=> Fumarate + L-Arginine (R01086, EC 4.3.2.1). Catalysed by argininosuccinate lyase: argH (ECHSTV_0216).
Step 6: L-Arginine <=> CO2 + Ammonia. Reaction R13308. No gene is listed for this step.

Glyoxylate cycle (module M00012, partly present):
Step 1: Acetyl-CoA + Oxaloacetate <=> Citrate. Citrate + CoA <=> Acetyl-CoA + H2O + Oxaloacetate (R00351, EC 2.3.3.1). Catalysed by citrate synthase: gltA (ECHSTV_0956).
Step 2: Citrate <=> cis-Aconitate. Citrate <=> cis-Aconitate + H2O (R01325, EC 4.2.1.3). Catalysed by aconitate hydratase A / 2-methylisocitrate dehydratase: ECHSTV_0136.
Step 3: cis-Aconitate <=> Isocitrate. Isocitrate <=> cis-Aconitate + H2O (R01900, EC 4.2.1.3). Catalysed by aconitate hydratase A / 2-methylisocitrate dehydratase: ECHSTV_0136.
Step 4: Isocitrate <=> Glyoxylate. Reaction R00479. No gene is listed for this step.
Step 5: Acetyl-CoA + Glyoxylate => (S)-Malate. Reaction R00472 or R00473 then R10612. No gene is listed for this step.
Step 6: (S)-Malate <=> Oxaloacetate. (S)-Malate + NAD+ <=> Oxaloacetate + NADH + H+ (R00342, EC 1.1.1.37). Catalysed by malate dehydrogenase: mdh (ECHSTV_0481).

C10-C20 isoprenoid biosynthesis, bacteria (module M00364, partly present):
Step 1: Dimethylallyl diphosphate + Isopentenyl diphosphate <=> Geranyl diphosphate. Dimethylallyl diphosphate + Isopentenyl diphosphate <=> Diphosphate + Geranyl diphosphate (R01658, EC 2.5.1.1). Catalysed by farnesyl diphosphate synthase: ECHSTV_0655.
Step 2: Geranyl diphosphate + Isopentenyl diphosphate <=> trans,trans-Farnesyl diphosphate. Geranyl diphosphate + Isopentenyl diphosphate <=> Diphosphate + trans,trans-Farnesyl diphosphate (R02003, EC 2.5.1.10). Catalysed by farnesyl diphosphate synthase: ECHSTV_0655.
Step 3: trans,trans-Farnesyl diphosphate + Isopentenyl diphosphate <=> Geranylgeranyl diphosphate. Reaction R02061. No gene is listed for this step.

Further reactions:
  2-Phosphoglycolate <=> Glycolate. 2-Phosphoglycolate + H2O <=> Glycolate + Orthophosphate (R01334, EC 3.1.3.18). Catalysed by phosphoglycolate phosphatase: ECHSTV_0765.
  Glycine <=> L-Serine. 5,10-Methylenetetrahydrofolate + Glycine + H2O <=> Tetrahydrofolate + L-Serine (R00945, EC 2.1.2.1). Catalysed by glycine hydroxymethyltransferase: ECHSTV_0787.
  Glycine <=> Ammonia. Glycine + Tetrahydrofolate + NAD+ <=> 5,10-Methylenetetrahydrofolate + Ammonia + CO2 + NADH + H+ (R01221, EC 1.4.1.27). Catalysed by dihydrolipoyl dehydrogenase: ECHSTV_0167, ECHSTV_0603.
  Demethylmenaquinol <=> Menaquinol. Demethylmenaquinol + S-Adenosyl-L-methionine <=> Menaquinol + S-Adenosyl-L-homocysteine (R09736, EC 2.1.1.163). Catalysed by demethylmenaquinone methyltransferase / 2-methoxy-6-polyprenyl-1,4-benzoquinol methylase: ECHSTV_0163.
  Glycine <=> 5-Aminolevulinate. Succinyl-CoA + Glycine <=> 5-Aminolevulinate + CoA + CO2 (R00830, EC 2.3.1.37). Catalysed by 5-aminolevulinate synthase: hemA (ECHSTV_0975).
  Anthraniloyl-CoA <=> 2-Methylquinolin-4-ol. Anthraniloyl-CoA + 2 Malonyl-CoA <=> 2-Methylquinolin-4-ol + 3 CO2 + 3 CoA (R12049, EC 2.3.1.-). Catalysed by acyl carrier protein: ECHSTV_0263.
  L-Methionine <=> S-Adenosyl-L-methionine. Orthophosphate + Diphosphate + S-Adenosyl-L-methionine <=> ATP + L-Methionine + H2O (R00177, EC 2.5.1.6). Catalysed by S-adenosylmethionine synthetase: metK (ECHSTV_0014).
  Shikimate 3-phosphate <=> 5-O-(1-Carboxyvinyl)-3-phosphoshikimate. Phosphoenolpyruvate + Shikimate 3-phosphate <=> Orthophosphate + 5-O-(1-Carboxyvinyl)-3-phosphoshikimate (R03460, EC 2.5.1.19). Catalysed by 3-phosphoshikimate 1-carboxyvinyltransferase: ECHSTV_0225.
  Phenylpyruvate <=> L-Phenylalanine. L-Phenylalanine + 2-Oxoglutarate <=> Phenylpyruvate + L-Glutamate (R00694, EC 2.6.1.1). Catalysed by aspartate aminotransferase: ECHSTV_0393.
  L-Glutamate + L-Cysteine => gamma-L-Glutamyl-L-cysteine. ATP + L-Glutamate + L-Cysteine <=> ADP + Orthophosphate + gamma-L-Glutamyl-L-cysteine (R00894, EC 6.3.2.2). Catalysed by glutamate---cysteine ligase: gshA (ECHSTV_0955).
  trans,trans-Farnesyl diphosphate <=> all-trans-Octaprenyl diphosphate. trans,trans-Farnesyl diphosphate + 5 Isopentenyl diphosphate <=> all-trans-Octaprenyl diphosphate + 5 Diphosphate (R09248, EC 2.5.1.90). Catalysed by octaprenyl-diphosphate synthase: ECHSTV_0979.
  Acyl-carrier protein + Malonyl-CoA <=> Malonyl-[acyl-carrier protein]. Malonyl-CoA + Acyl-carrier protein <=> CoA + Malonyl-[acyl-carrier protein] (R01626, EC 2.3.1.39). Catalysed by [acyl-carrier-protein] S-malonyltransferase: fabD (ECHSTV_0856).
  Malonyl-CoA <=> Dodecanoyl-[acyl-carrier protein]. Malonyl-CoA + Acetyl-CoA <=> Dodecanoyl-[acyl-carrier protein] (R11671). Catalysed by 3-oxoacyl-[acyl-carrier protein] reductase: fabG (ECHSTV_0451); enoyl-[acyl-carrier protein] reductase I: fabI (ECHSTV_0321); [acyl-carrier-protein] S-malonyltransferase: fabD.
  L-Aspartate <=> Oxaloacetate. L-Aspartate + 2-Oxoglutarate <=> Oxaloacetate + L-Glutamate (R00355, EC 2.6.1.1). Catalysed by aspartate aminotransferase: ECHSTV_0393.
  Glycerone phosphate <=> sn-Glycerol 1-phosphate. sn-Glycerol 1-phosphate + NAD+ <=> Glycerone phosphate + NADH + H+ (R05679, EC 1.1.1.261). Catalysed by glycerol-1-phosphate dehydrogenase [NAD(P)+]: ECHSTV_0091.
  Glycerone phosphate <=> sn-Glycerol 1-phosphate. sn-Glycerol 1-phosphate + NADP+ <=> Glycerone phosphate + NADPH + H+ (R05680, EC 1.1.1.261). Catalysed by glycerol-1-phosphate dehydrogenase [NAD(P)+]: ECHSTV_0091.
  Pyruvate <=> Acetyl-CoA. Pyruvate + CoA + NAD+ <=> Acetyl-CoA + CO2 + NADH + H+ (R00209, EC 1.2.1.104). Catalysed by pyruvate dehydrogenase E1 component subunit alpha: pdhA (ECHSTV_0863); pyruvate dehydrogenase E1 component subunit beta: ECHSTV_0929; dihydrolipoyl dehydrogenase: ECHSTV_0167, ECHSTV_0603; pyruvate dehydrogenase E2 component (dihydrolipoyllysine-residue acetyltransferase): ECHSTV_0969.
  L-Tyrosine <=> 3-(4-Hydroxyphenyl)pyruvate. L-Tyrosine + 2-Oxoglutarate <=> 3-(4-Hydroxyphenyl)pyruvate + L-Glutamate (R00734, EC 2.6.1.1). Catalysed by aspartate aminotransferase: ECHSTV_0393.
  Dimethylallyl diphosphate <=> tRNA containing 6-isopentenyladenosine. Dimethylallyl diphosphate + tRNA adenine <=> Diphosphate + tRNA containing 6-isopentenyladenosine (R01122, EC 2.5.1.75). Catalysed by tRNA dimethylallyltransferase: miaA (ECHSTV_0531).
  Dimethylallyl diphosphate <=> 1-Hydroxy-2-methyl-2-butenyl 4-diphosphate. Dimethylallyl diphosphate + 2 Oxidized ferredoxin + H2O <=> 1-Hydroxy-2-methyl-2-butenyl 4-diphosphate + 2 Reduced ferredoxin + 2 H+ (R08210, EC 1.17.7.4). Catalysed by 4-hydroxy-3-methylbut-2-en-1-yl diphosphate reductase: ispH.
  2-Oxoglutarate <=> Succinyl-CoA. 2-Oxoglutarate + CoA + NAD+ <=> Succinyl-CoA + CO2 + NADH + H+ (R08549, EC 1.2.1.105). Catalysed by 2-oxoglutarate dehydrogenase E1 component: sucA (ECHSTV_0305); dihydrolipoyl dehydrogenase: ECHSTV_0167, ECHSTV_0603; 2-oxoglutarate dehydrogenase E2 component (dihydrolipoamide succinyltransferase): sucB (ECHSTV_0109).
  L-Glutamate <=> N-Acetyl-L-glutamate. Acetyl-CoA + L-Glutamate <=> CoA + N-Acetyl-L-glutamate (R00259, EC 2.3.1.1). Catalysed by glutamate N-acetyltransferase / amino-acid N-acetyltransferase: argJ (ECHSTV_0446).
  N-Acetyl-L-glutamate <=> N-Acetyl-L-glutamate 5-phosphate. ATP + N-Acetyl-L-glutamate <=> ADP + N-Acetyl-L-glutamate 5-phosphate (R02649, EC 2.7.2.8). Catalysed by acetylglutamate kinase: argB (ECHSTV_0526).
  Uroporphyrinogen I <=> Coproporphyrinogen I. Uroporphyrinogen I <=> Coproporphyrinogen I + 4 CO2 (R04972, EC 4.1.1.37). Catalysed by uroporphyrinogen decarboxylase: hemE.
  Heme <=> Heme O. Heme + H2O + trans,trans-Farnesyl diphosphate <=> Heme O + Diphosphate (R07411, EC 2.5.1.141). Catalysed by heme o synthase: cyoE (ECHSTV_0158).
  Heme O <=> Heme A. Heme O + H2O + 2 Acceptor <=> Heme A + 2 Reduced acceptor (R07412, EC 1.17.99.9). Catalysed by heme a synthase: ECHSTV_0804.
  3-Phospho-D-glycerate <=> 3-Phospho-D-glyceroyl phosphate. ATP + 3-Phospho-D-glycerate <=> ADP + 3-Phospho-D-glyceroyl phosphate (R01512, EC 2.7.2.3). Catalysed by phosphoglycerate kinase: ECHSTV_1007.
  2-Phospho-D-glycerate <=> Phosphoenolpyruvate. 2-Phospho-D-glycerate <=> Phosphoenolpyruvate + H2O (R00658, EC 4.2.1.11). Catalysed by enolase 1/2/3: eno (ECHSTV_0569).
  2-Phospho-D-glycerate <=> 3-Phospho-D-glycerate (R01518, EC 5.4.2.12). Catalysed by 2,3-bisphosphoglycerate-independent phosphoglycerate mutase: gpmI (ECHSTV_0606).
  Ammonia <=> L-Glutamine. L-Glutamine + H2O <=> L-Glutamate + Ammonia (R00256, EC 3.5.1.2, 6.3.5.5). Catalysed by carbamoyl-phosphate synthase large subunit: carB; carbamoyl-phosphate synthase small subunit: carA; phosphoribosylformylglycinamidine synthase subunit PurQ / glutaminase: ECHSTV_0740.
  L-Proline <=> (S)-1-Pyrroline-5-carboxylate. L-Proline + NAD+ <=> (S)-1-Pyrroline-5-carboxylate + NADH + H+ (R01248, EC 1.5.1.2). Catalysed by pyrroline-5-carboxylate reductase: ECHSTV_0019.
  L-Proline <=> (S)-1-Pyrroline-5-carboxylate. L-Proline + NADP+ <=> (S)-1-Pyrroline-5-carboxylate + NADPH + H+ (R01251, EC 1.5.1.2). Catalysed by pyrroline-5-carboxylate reductase: ECHSTV_0019.
  L-Proline <=> (S)-1-Pyrroline-5-carboxylate. L-Proline + Quinone <=> (S)-1-Pyrroline-5-carboxylate + Hydroquinone (R01253, EC 1.5.5.2). Catalysed by RHH-type transcriptional regulator, proline utilization regulon repressor / proline dehydrogenase / delta 1-pyrroline-5-carboxylate dehydrogenase: ECHSTV_0453.
  CDP-diacylglycerol <=> Phosphatidylserine. CDP-diacylglycerol + L-Serine <=> CMP + Phosphatidylserine (R01800, EC 2.7.8.8). Catalysed by CDP-diacylglycerol---serine O-phosphatidyltransferase: ECHSTV_0352.
  Phosphatidylserine <=> Phosphatidylethanolamine. Phosphatidylserine <=> Phosphatidylethanolamine + CO2 (R02055, EC 4.1.1.65). Catalysed by phosphatidylserine decarboxylase: ECHSTV_0354.
  Phosphatidate <=> CDP-diacylglycerol. CTP + Phosphatidate <=> Diphosphate + CDP-diacylglycerol (R01799, EC 2.7.7.41). Catalysed by phosphatidate cytidylyltransferase: ECHSTV_0823.
  Phosphatidate <=> 1-Acyl-sn-glycerol 3-phosphate. Phosphatidate + CoA <=> 1-Acyl-sn-glycerol 3-phosphate + Acyl-CoA (R02241, EC 2.3.1.51). Catalysed by 1-acyl-sn-glycerol-3-phosphate acyltransferase: ECHSTV_0991.
  ADP <=> ATP. ATP + NDP <=> ADP + Nucleoside triphosphate (R00331, EC 2.7.4.6). Catalysed by nucleoside-diphosphate kinase: ECHSTV_0066.
  N-Acetyl-L-glutamate 5-semialdehyde <=> N-Acetyl-L-glutamate 5-phosphate. N-Acetyl-L-glutamate 5-semialdehyde + Orthophosphate + NADP+ <=> N-Acetyl-L-glutamate 5-phosphate + NADPH + H+ (R03443, EC 1.2.1.38). Catalysed by N-acetyl-gamma-glutamyl-phosphate reductase: argC (ECHSTV_0146).
  sn-Glycerol 3-phosphate <=> Glycerone phosphate. sn-Glycerol 3-phosphate + NAD+ <=> Glycerone phosphate + NADH + H+ (R00842, EC 1.1.1.94). Catalysed by glycerol-3-phosphate dehydrogenase (NAD(P)+): ECHSTV_0756.
  sn-Glycerol 3-phosphate <=> Glycerone phosphate. sn-Glycerol 3-phosphate + NADP+ <=> Glycerone phosphate + NADPH + H+ (R00844, EC 1.1.1.94). Catalysed by glycerol-3-phosphate dehydrogenase (NAD(P)+): ECHSTV_0756.
  sn-Glycerol 3-phosphate <=> 1-Acyl-sn-glycerol 3-phosphate. Acyl phosphate + sn-Glycerol 3-phosphate <=> 1-Acyl-sn-glycerol 3-phosphate + Orthophosphate (R12241, EC 2.3.1.275). Catalysed by acyl phosphate:glycerol-3-phosphate acyltransferase: plsY (ECHSTV_0004).
  D-Ribulose 5-phosphate <=> D-Xylulose 5-phosphate (R01529, EC 5.1.3.1). Catalysed by ribulose-phosphate 3-epimerase: rpe (ECHSTV_0983).
  2-Polyprenyl-6-methoxyphenol <=> 2-Polyprenyl-6-methoxy-1,4-benzoquinone. 2-Polyprenyl-6-methoxyphenol + Oxygen <=> 2-Polyprenyl-6-methoxy-1,4-benzoquinone + H2O (R08773, EC 1.14.13.-). Catalysed by 2-octaprenyl-6-methoxyphenol hydroxylase: ECHSTV_0012.
  2-Polyprenyl-6-methoxy-1,4-benzoquinone <=> 2-Polyprenyl-3-methyl-6-methoxy-1,4-benzoquinone. 2-Polyprenyl-6-methoxy-1,4-benzoquinone + S-Adenosyl-L-methionine <=> 2-Polyprenyl-3-methyl-6-methoxy-1,4-benzoquinone + S-Adenosyl-L-homocysteine (R08774). Catalysed by demethylmenaquinone methyltransferase / 2-methoxy-6-polyprenyl-1,4-benzoquinol methylase: ECHSTV_0163.
  2-Polyprenyl-3-methyl-6-methoxy-1,4-benzoquinone <=> 2-Polyprenyl-3-methyl-5-hydroxy-6-methoxy-1,4-benzoquinone. 2-Polyprenyl-3-methyl-6-methoxy-1,4-benzoquinone + Reduced acceptor + Oxygen <=> 2-Polyprenyl-3-methyl-5-hydroxy-6-methoxy-1,4-benzoquinone + Acceptor + H2O (R08775, EC 1.14.13.-). Catalysed by 3-demethoxyubiquinol 3-hydroxylase: ECHSTV_0270.
  D-Glyceraldehyde 3-phosphate <=> Glycerone phosphate (R01015, EC 5.3.1.1). Catalysed by triosephosphate isomerase (TIM): tpiA (ECHSTV_0476).
  D-Glyceraldehyde 3-phosphate <=> 3-Phospho-D-glyceroyl phosphate. D-Glyceraldehyde 3-phosphate + Orthophosphate + NAD+ <=> 3-Phospho-D-glyceroyl phosphate + NADH + H+ (R01061, EC 1.2.1.12). Catalysed by glyceraldehyde 3-phosphate dehydrogenase (phosphorylating): gap (ECHSTV_0021).
  D-Glyceraldehyde 3-phosphate + D-Fructose 6-phosphate <=> D-Erythrose 4-phosphate + D-Xylulose 5-phosphate. D-Fructose 6-phosphate + D-Glyceraldehyde 3-phosphate <=> D-Erythrose 4-phosphate + D-Xylulose 5-phosphate (R01067, EC 2.2.1.1). Catalysed by transketolase: tkt (ECHSTV_0647).
  D-Glyceraldehyde 3-phosphate + Sedoheptulose 7-phosphate <=> D-Xylulose 5-phosphate + D-Ribose 5-phosphate. Sedoheptulose 7-phosphate + D-Glyceraldehyde 3-phosphate <=> D-Ribose 5-phosphate + D-Xylulose 5-phosphate (R01641, EC 2.2.1.1). Catalysed by transketolase: tkt.
  D-Ribose 5-phosphate <=> 5-Phospho-alpha-D-ribose 1-diphosphate. ATP + D-Ribose 5-phosphate <=> AMP + 5-Phospho-alpha-D-ribose 1-diphosphate (R01049, EC 2.7.6.1). Catalysed by ribose-phosphate pyrophosphokinase: prs (ECHSTV_0140).
  D-Ribose 5-phosphate <=> D-Ribulose 5-phosphate (R01056, EC 5.3.1.6). Catalysed by ribose 5-phosphate isomerase B: rpiB (ECHSTV_0484).
  D-Glyceraldehyde 3-phosphate + Sedoheptulose 7-phosphate <=> D-Erythrose 4-phosphate + D-Fructose 6-phosphate. Sedoheptulose 7-phosphate + D-Glyceraldehyde 3-phosphate <=> D-Erythrose 4-phosphate + D-Fructose 6-phosphate (R08575, EC 2.2.1.2). Catalysed by transaldolase: ECHSTV_0540.
  D-Fructose 6-phosphate <=> D-Fructose 1,6-bisphosphate. D-Fructose 1,6-bisphosphate + H2O <=> D-Fructose 6-phosphate + Orthophosphate (R00762, EC 3.1.3.11). Catalysed by fructose-1,6-bisphosphatase II: glpX (ECHSTV_0742).
  2-Oxoadipate <=> Glutaryl-CoA. 2-Oxoadipate + CoA + NAD+ <=> Glutaryl-CoA + CO2 + NADH + H+ (R01933, EC 1.2.1.-). Catalysed by dihydrolipoyl dehydrogenase: ECHSTV_0167, ECHSTV_0603; 2-oxoglutarate dehydrogenase E2 component (dihydrolipoamide succinyltransferase): sucB.
  Propanoyl-CoA <=> (S)-Methylmalonyl-CoA. ATP + Propanoyl-CoA + HCO3- <=> ADP + Orthophosphate + (S)-Methylmalonyl-CoA (R01859, EC 6.4.1.3). Catalysed by propionyl-CoA carboxylase alpha subunit: pccA (ECHSTV_0624); propionyl-CoA carboxylase beta subunit: ECHSTV_0523.
  Isocitrate <=> Oxalosuccinate. Isocitrate + NADP+ <=> Oxalosuccinate + NADPH + H+ (R01899, EC 1.1.1.42). Catalysed by isocitrate dehydrogenase: icd (ECHSTV_0069).
  Oxalosuccinate <=> 2-Oxoglutarate. Oxalosuccinate <=> 2-Oxoglutarate + CO2 (R00268, EC 1.1.1.42). Catalysed by isocitrate dehydrogenase: icd.
  (S)-Malate <=> Fumarate. (S)-Malate <=> Fumarate + H2O (R01082, EC 4.2.1.2). Catalysed by fumarate hydratase, class II: fumC (ECHSTV_0726).
  1D-myo-Inositol 3-phosphate <=> myo-Inositol. 1D-myo-Inositol 3-phosphate + H2O <=> myo-Inositol + Orthophosphate (R01187, EC 3.1.3.25). Catalysed by myo-inositol-1(or 4)-monophosphatase: ECHSTV_0357.
  Succinate <=> Succinyl-CoA. ATP + Succinate + CoA <=> ADP + Orthophosphate + Succinyl-CoA (R00405, EC 6.2.1.5). Catalysed by succinyl-CoA synthetase alpha subunit: ECHSTV_0177; succinyl-CoA synthetase beta subunit: sucC (ECHSTV_0178).
  Succinate <=> Fumarate. Quinone + Succinate <=> Hydroquinone + Fumarate (R02164, EC 1.3.5.1). Catalysed by succinate dehydrogenase flavoprotein subunit: sdhA (ECHSTV_0784); succinate dehydrogenase iron-sulfur subunit: ECHSTV_0783.
  Fe-coproporphyrin III <=> Coproporphyrin III. Fe-coproporphyrin III + 2 H+ <=> Coproporphyrin III + Fe2+ (R11329, EC 4.99.1.9). Catalysed by protoporphyrin/coproporphyrin ferrochelatase: hemH.
  Aminofructose 6-phosphate <=> Iminoerythrose 4-phosphate. Aminofructose 6-phosphate + D-Ribose 5-phosphate <=> Iminoerythrose 4-phosphate + Sedoheptulose 7-phosphate (R06590, EC 2.2.1.1). Catalysed by transketolase: tkt.
  AMP <=> ADP. ATP + AMP <=> 2 ADP (R00127, EC 2.7.4.3). Catalysed by adenylate kinase: ECHSTV_0678.
  IMP <=> 1-(5'-Phosphoribosyl)-5-formamido-4-imidazolecarboxamide. IMP + H2O <=> 1-(5'-Phosphoribosyl)-5-formamido-4-imidazolecarboxamide (R01127, EC 3.5.4.10). Catalysed by phosphoribosylaminoimidazolecarboxamide formyltransferase / IMP cyclohydrolase: purH (ECHSTV_0100).
  IMP <=> Xanthosine 5'-phosphate. IMP + NAD+ + H2O <=> Xanthosine 5'-phosphate + NADH + H+ (R01130, EC 1.1.1.205). Catalysed by IMP dehydrogenase: guaB (ECHSTV_0859).
  Xanthosine 5'-phosphate <=> Xanthosine. Xanthosine 5'-phosphate + H2O <=> Xanthosine + Orthophosphate (R02719, EC 3.1.3.5). Catalysed by 5'/3'-nucleotidase: surE (ECHSTV_0341).
  Apo-[acyl-carrier protein] <=> Acyl-carrier protein. CoA + Apo-[acyl-carrier protein] <=> Adenosine 3',5'-bisphosphate + Acyl-carrier protein (R01625, EC 2.7.8.7). Catalysed by holo-[acyl-carrier protein] synthase: ECHSTV_0386, ECHSTV_0499.
  N-Acetylornithine <=> N-Acetyl-L-glutamate 5-semialdehyde. N-Acetylornithine + 2-Oxoglutarate <=> N-Acetyl-L-glutamate 5-semialdehyde + L-Glutamate (R02283, EC 2.6.1.11). Catalysed by acetylornithine/N-succinyldiaminopimelate aminotransferase: argD (ECHSTV_0257).
  5-Phosphoribosylamine <=> 5'-Phosphoribosylglycinamide. ATP + 5-Phosphoribosylamine + Glycine <=> ADP + Orthophosphate + 5'-Phosphoribosylglycinamide (R04144, EC 6.3.4.13). Catalysed by phosphoribosylamine---glycine ligase: purD (ECHSTV_0156).
  5'-Phosphoribosylglycinamide <=> 5'-Phosphoribosyl-N-formylglycinamide. 10-Formyltetrahydrofolate + 5'-Phosphoribosylglycinamide <=> Tetrahydrofolate + 5'-Phosphoribosyl-N-formylglycinamide (R04325, EC 2.1.2.2). Catalysed by phosphoribosylglycinamide formyltransferase 1: purN (ECHSTV_0732).
  5'-Phosphoribosyl-N-formylglycinamide <=> 2-(Formamido)-N1-(5'-phosphoribosyl)acetamidine. ATP + 5'-Phosphoribosyl-N-formylglycinamide + L-Glutamine + H2O <=> ADP + Orthophosphate + 2-(Formamido)-N1-(5'-phosphoribosyl)acetamidine + L-Glutamate (R04463, EC 6.3.5.3). Catalysed by phosphoribosylformylglycinamidine synthase subunit PurQ / glutaminase: ECHSTV_0740; phosphoribosylformylglycinamidine synthase subunit PurSL: ECHSTV_0747.
  2-(Formamido)-N1-(5'-phosphoribosyl)acetamidine <=> Aminoimidazole ribotide. ATP + 2-(Formamido)-N1-(5'-phosphoribosyl)acetamidine <=> ADP + Orthophosphate + Aminoimidazole ribotide (R04208, EC 6.3.3.1). Catalysed by phosphoribosylformylglycinamidine cyclo-ligase: purM (ECHSTV_0754).
  Aminoimidazole ribotide <=> 5-Carboxyamino-1-(5-phospho-D-ribosyl)imidazole. ATP + Aminoimidazole ribotide + HCO3- <=> ADP + Orthophosphate + 5-Carboxyamino-1-(5-phospho-D-ribosyl)imidazole (R07404, EC 6.3.4.18). Catalysed by 5-(carboxyamino)imidazole ribonucleotide synthase: purK (ECHSTV_0134).
  5-Carboxyamino-1-(5-phospho-D-ribosyl)imidazole <=> 1-(5-Phospho-D-ribosyl)-5-amino-4-imidazolecarboxylate (R07405, EC 5.4.99.18). Catalysed by 5-(carboxyamino)imidazole ribonucleotide mutase: purE (ECHSTV_0919).
  1-(5-Phospho-D-ribosyl)-5-amino-4-imidazolecarboxylate <=> 1-(5'-Phosphoribosyl)-5-amino-4-(N-succinocarboxamide)-imidazole. ATP + 1-(5-Phospho-D-ribosyl)-5-amino-4-imidazolecarboxylate + L-Aspartate <=> ADP + Orthophosphate + 1-(5'-Phosphoribosyl)-5-amino-4-(N-succinocarboxamide)-imidazole (R04591, EC 6.3.2.6). Catalysed by phosphoribosylaminoimidazole-succinocarboxamide synthase: purC (ECHSTV_0808).
  1-(5'-Phosphoribosyl)-5-amino-4-(N-succinocarboxamide)-imidazole <=> 1-(5'-Phosphoribosyl)-5-amino-4-imidazolecarboxamide. 1-(5'-Phosphoribosyl)-5-amino-4-(N-succinocarboxamide)-imidazole <=> Fumarate + 1-(5'-Phosphoribosyl)-5-amino-4-imidazolecarboxamide (R04559, EC 4.3.2.2). Catalysed by adenylosuccinate lyase: purB (ECHSTV_0286).
  1-(5'-Phosphoribosyl)-5-amino-4-imidazolecarboxamide <=> 1-(5'-Phosphoribosyl)-5-formamido-4-imidazolecarboxamide. 10-Formyltetrahydrofolate + 1-(5'-Phosphoribosyl)-5-amino-4-imidazolecarboxamide <=> Tetrahydrofolate + 1-(5'-Phosphoribosyl)-5-formamido-4-imidazolecarboxamide (R04560, EC 2.1.2.3). Catalysed by phosphoribosylaminoimidazolecarboxamide formyltransferase / IMP cyclohydrolase: purH.
  2-Octaprenyl-6-methoxy-1,4-benzoquinone <=> 2-Octaprenyl-3-methyl-6-methoxy-1,4-benzoquinone. 2-Octaprenyl-6-methoxy-1,4-benzoquinone + S-Adenosyl-L-methionine <=> 2-Octaprenyl-3-methyl-6-methoxy-1,4-benzoquinone + S-Adenosyl-L-homocysteine (R04990). Catalysed by demethylmenaquinone methyltransferase / 2-methoxy-6-polyprenyl-1,4-benzoquinol methylase: ECHSTV_0163.
  2-Octaprenyl-3-methyl-5-hydroxy-6-methoxy-1,4-benzoquinone <=> Ubiquinone-8. 2-Octaprenyl-3-methyl-5-hydroxy-6-methoxy-1,4-benzoquinone + S-Adenosyl-L-methionine <=> Ubiquinone-8 + S-Adenosyl-L-homocysteine (R05614, EC 2.1.1.64). Catalysed by 2-polyprenyl-6-hydroxyphenyl methylase / 3-demethylubiquinone-9 3-methyltransferase: ubiG.
  Enzyme N6-(dihydrolipoyl)lysine + NAD+ <=> Enzyme N6-(lipoyl)lysine + NADH + H+ (R07618, EC 1.8.1.4). Catalysed by dihydrolipoyl dehydrogenase: ECHSTV_0167, ECHSTV_0603.

Other genes on the map:
  ppdK (ECHSTV_0767): pyruvate, phosphate dikinase [K01006; EC 2.7.9.1]
  plsX (ECHSTV_0663): fatty acid/phospholipid synthesis protein PlsX [K03621; EC 2.3.1.274]
